# Tyrosine metabolism - Actinobacillus pleuropneumoniae AP76 (serotype 7)
KEGG pathway apa00350
Organism: Actinobacillus pleuropneumoniae AP76 (serotype 7) (Prokaryotes > Bacteria > other Gammaproteobacteria > Actinobacillus)
The steps and any description are KEGG's general ones. This genome's genes are matched to them by orthology.
Class: Metabolism > Amino acid metabolism

[Reactions]
  L-Tyrosine <=> 3-(4-Hydroxyphenyl)pyruvate. L-Tyrosine + 2-Oxoglutarate <=> 3-(4-Hydroxyphenyl)pyruvate + L-Glutamate (R00734, EC 2.6.1.1, 2.6.1.9). Catalysed by aspartate aminotransferase: aspC (APP7_0702); histidinol-phosphate aminotransferase: hisC (APP7_0742), hisC (APP7_2108).
  4-Hydroxyphenylacetate => 3,4-Dihydroxyphenylacetate. 4-Hydroxyphenylacetate + Oxygen + NADH + H+ <=> 3,4-Dihydroxyphenylacetate + NAD+ + H2O (R02698, EC 1.14.14.9). Catalysed by flavin reductase (NADH): hpaC (APP7_1401).
  3-Hydroxyphenylacetate => 3,4-Dihydroxyphenylacetate. 3-Hydroxyphenylacetate + Oxygen + NADH + H+ <=> 3,4-Dihydroxyphenylacetate + NAD+ + H2O (R03299, EC 1.14.14.9). Catalysed by flavin reductase (NADH): hpaC.
  3,4-Dihydroxyphenylethyleneglycol <=> 3,4-Dihydroxymandelaldehyde. 3,4-Dihydroxyphenylethyleneglycol + NAD+ <=> 3,4-Dihydroxymandelaldehyde + NADH + H+ (R04880, EC 1.1.1.1). Catalysed by S-(hydroxymethyl)glutathione dehydrogenase / alcohol dehydrogenase: adhC (APP7_1259); acetaldehyde dehydrogenase / alcohol dehydrogenase: adhE (APP7_1068); alcohol dehydrogenase, propanol-preferring: adhI (APP7_2047).
